Generic genome-scale metabolic model of Homo sapiens (QuantitativeBiology/ai-hackathon-humangem): Fatty acid biosynthesis
Organism: Homo sapiens
75 reactions and 26 genes.

reaction | equation | compartment | EC | gene rule | PMID
MAR00145: fatty acyl-CoA desaturase (N-C18:2CoA -> N-C18:3CoA) | H+ + linolenoyl-CoA + NADH + O2 => (6Z,9Z,12Z,15Z)-octadecatetraenoyl-CoA + 2 H2O + NAD+ | cytosol | 1.14.19.1 | FADS2 | -
MAR00745: fatty-acyl-CoA elongation (N-C20:4CoA) | (6Z,9Z,12Z,15Z)-octadecatetraenoyl-CoA + 5 H+ + malonyl-CoA + 4 NADPH + O2 => (8Z,11Z,14Z,17Z)-eicosatetraenoyl-CoA + CO2 + CoA + 3 H2O + 4 NADP+ | cytosol | 2.3.1.86 | ELOVL5 or ELOVL4 or ELOVL6 or ELOVL2 | 11138005, 15189125
MAR00186: fatty acyl-CoA desaturase (N-C20:4CoA -> N-C20:5CoA) | (8Z,11Z,14Z,17Z)-eicosatetraenoyl-CoA + H+ + NADH + O2 => (5Z,8Z,11Z,14Z,17Z)-eicosapentaenoyl-CoA + 2 H2O + NAD+ | cytosol | 1.14.19.1 | FADS1 | -
MAR00749: fatty-acyl-CoA elongation (N-C20:5CoA) | (5Z,8Z,11Z,14Z,17Z)-eicosapentaenoyl-CoA + 5 H+ + malonyl-CoA + 4 NADPH + O2 => (7Z,10Z,13Z,16Z,19Z)-docosapentaenoyl-CoA + CO2 + CoA + 3 H2O + 4 NADP+ | cytosol | 2.3.1.86 | ELOVL5 or ELOVL4 or ELOVL6 or ELOVL2 | 11138005, 15189125
MAR00152: fatty acyl-CoA desaturase (N-C18:2CoA -> N-C18:3CoA) | H+ + linoleoyl-CoA + NADH + O2 => gamma-linolenoyl-CoA + 2 H2O + NAD+ | cytosol | 1.14.19.3 | FADS2 or FADS1 | -
MAR00743: fatty-acyl-CoA elongation (N-C18:3CoA) | gamma-linolenoyl-CoA + 5 H+ + malonyl-CoA + 4 NADPH + O2 => CO2 + CoA + dihomo-gamma-linolenoyl-CoA + 3 H2O + 4 NADP+ | cytosol | 2.3.1.86 | ELOVL5 or ELOVL4 or ELOVL6 or ELOVL2 | 11138005, 15189125
MAR00181: fatty acyl-CoA desaturase (N-C20:3CoA -> N-C20:4CoA) | dihomo-gamma-linolenoyl-CoA + H+ + NADH + O2 => arachidonoyl-CoA + 2 H2O + NAD+ | cytosol | 1.14.19.1 | FADS1 | -
MAR00747: fatty-acyl-CoA elongation (N-C20:4CoA) | arachidonoyl-CoA + 5 H+ + malonyl-CoA + 4 NADPH + O2 => (7Z,10Z,13Z,16Z)-docosatetraenoyl-CoA + CO2 + CoA + 3 H2O + 4 NADP+ | cytosol | 2.3.1.86 | ELOVL5 or ELOVL4 or ELOVL6 or ELOVL2 | 11138005, 15189125
MAR00205: fatty acyl-CoA desaturase (N-C22:4CoA -> N-C22:5CoA) | (7Z,10Z,13Z,16Z)-docosatetraenoyl-CoA + H+ + NADH + O2 => (4Z,7Z,10Z,13Z,16Z)-docosapentaenoyl-CoA + 2 H2O + NAD+ | peroxisome | 1.14.19.1 | - | -
MAR00218: fatty acyl-CoA desaturase (N-C22:5CoA -> N-C22:6CoA) | (7Z,10Z,13Z,16Z,19Z)-docosapentaenoyl-CoA + H+ + NADH + O2 => (4Z,7Z,10Z,13Z,16Z,19Z)-docosahexaenoyl-CoA + 2 H2O + NAD+ | peroxisome | 1.14.19.1 | - | -
MAR00709: palmitoyl-CoA hydrolase | H2O + palmitoyl-CoA => CoA + H+ + palmitate | peroxisome | 3.1.2.2, 3.1.2.22 | ACOT7 or ACOT2 or PPT1 or BAAT or ACOT4 or ACOT1 or ACOT6 or PPT2 or EGFL8 | 10092594, 6151837
MAR01036: fatty acyl-CoA synthase (N-C8:0CoA), lumped reaction | acetyl-CoA + 9 H+ + 3 malonyl-CoA + 6 NADPH => 3 CO2 + 3 CoA + 3 H2O + 6 NADP+ + octanoyl-CoA | cytosol | 2.3.1.86 | FASN | 11756679, 15507492, 2669958
MAR01012: fatty acyl-CoA synthase (N-C10:0CoA) | 3 H+ + malonyl-CoA + 2 NADPH + octanoyl-CoA => CO2 + CoA + decanoyl-CoA + H2O + 2 NADP+ | cytosol | 2.3.1.86 | - | 11756679, 15507492, 2669958
MAR01019: fatty-acyl-CoA synthase (N-C12:0CoA) | decanoyl-CoA + 3 H+ + malonyl-CoA + 2 NADPH => CO2 + CoA + H2O + lauroyl-CoA + 2 NADP+ | cytosol | 2.3.1.86 | - | 11756679, 15507492
MAR01024: fatty-acyl-CoA synthase (N-C14:0CoA) | 3 H+ + lauroyl-CoA + malonyl-CoA + 2 NADPH => CO2 + CoA + H2O + myristoyl-CoA + 2 NADP+ | cytosol | 2.3.1.86 | - | 11756679, 15507492, 2669958
MAR01031: fatty-acyl-CoA synthase (N-C16:0CoA) | 3 H+ + malonyl-CoA + myristoyl-CoA + 2 NADPH => CO2 + CoA + H2O + 2 NADP+ + palmitoyl-CoA | cytosol | 2.3.1.86 | - | 11756679, 15507492, 2669958
MAR00144: palmitoyl-CoA desaturase (N-C16:0CoA -> N-C16:1CoA) | H+ + NADH + O2 + palmitoyl-CoA => 2 H2O + NAD+ + palmitoleoyl-CoA | cytosol | 1.14.19.1 | SCD | 14967823
MAR03618: acetyl-CoA C-acyltransferase (malonyl-CoA) | H+ + malonyl-CoA + palmitoleoyl-CoA => CO2 + CoA + 3-oxo-cis-9-octadecenoyl-CoA | cytosol | 2.3.1.16 | ELOVL5 or ELOVL4 or ELOVL6 or ELOVL2 | 10970790
MAR03620: acetyl-CoA C-acyltransferase (3-oxo-cis-9-octadecenoyl-CoA) | H+ + NADPH + 3-oxo-cis-9-octadecenoyl-CoA <=> NADP+ + 3(S)-hydroxy-cis-9-octadecenoyl-CoA | cytosol | 2.3.1.16 | - | 10970790
MAR03623: enoyl-CoA hydratase (3(S)-hydroxy-cis-9-octadecenoyl-CoA) | 3(S)-hydroxy-cis-9-octadecenoyl-CoA <=> H2O + trans,cis-2,9-octadecadienoyl-CoA | cytosol | 4.2.1.17 | - | 10970790, 11567032, 2114179
MAR03745: alpha-methylacyl-CoA racemase (trans,cis-2,9-octadecadienoyl-CoA) | H+ + NADPH + trans,cis-2,9-octadecadienoyl-CoA <=> NADP+ + oleoyl-CoA | cytosol | 5.1.99.4 | - | 10970790
MAR00149: fatty acyl-CoA desaturase (N-C18:1CoA -> N-C18:2CoA) | H+ + NADH + O2 + oleoyl-CoA => (6Z,9Z)-octadecadienoyl-CoA + 2 H2O + NAD+ | cytosol | 1.14.19.3 | FADS2 | -
MAR01032: fatty-acyl-CoA synthase (N-C18:0CoA) | 3 H+ + malonyl-CoA + 2 NADPH + palmitoyl-CoA => CO2 + CoA + H2O + 2 NADP+ + stearoyl-CoA | cytosol | 2.3.1.86 | - | 11756679, 15507492, 2669958
MAR00146: stearoyl-CoA desaturase (N-C18:0CoA -> N-C18:1CoA) | H+ + NADH + O2 + stearoyl-CoA => 2 H2O + NAD+ + oleoyl-CoA | cytosol | 1.14.19.1 | SCD | 14967823
MAR00147: stearoyl-CoA desaturase (N-C18:0CoA -> N-C18:1CoA) | H+ + NADH + O2 + stearoyl-CoA => 2 H2O + NAD+ + 11-octadecenoyl-CoA | cytosol | 1.14.19.1 | SCD | 14967823
MAR00150: fatty acyl-CoA desaturase (N-C18:1CoA -> N-C18:2CoA) | H+ + NADH + O2 + 11-octadecenoyl-CoA => (6Z,9Z)-octadecadienoyl-CoA + 2 H2O + NAD+ | cytosol | 1.14.19.1 | FADS2 | -
MAR00148: stearoyl-CoA desaturase (N-C18:0CoA -> N-C18:1CoA) | H+ + NADH + O2 + stearoyl-CoA => (2E)-octadecenoyl-CoA + 2 H2O + NAD+ | cytosol | 1.14.19.1 | SCD | 14967823
MAR00151: fatty acyl-CoA desaturase (N-C18:1CoA -> N-C18:2CoA) | (2E)-octadecenoyl-CoA + H+ + NADH + O2 => (6Z,9Z)-octadecadienoyl-CoA + 2 H2O + NAD+ | cytosol | 1.14.19.3 | FADS2 | -
MAR09938: Desaturation of Myristic Acid to 9-Tetradecenoic Acid | H+ + myristoyl-CoA + NADH + O2 => 2 H2O + NAD+ + tetradecenoyl-CoA (N-C14:1) | cytosol | 1.14.19.1 | FADS2 | -
MAR01471: B-Ketoacyl Synthetase (Palmitate, N-C16:0) | acetyl-CoA + 20 H+ + 7 malonyl-CoA + 14 NADPH => 7 CO2 + 8 CoA + 6 H2O + 14 NADP+ + palmitate | cytosol | 2.3.1.85 | - | 11756679, 15507492, 2669958
MAR11305: Fas180 | 3 H+ + malonyl-CoA + 2 NADPH + palmitate => CO2 + CoA + H2O + 2 NADP+ + stearate | cytosol | 2.7.1.91 | - | 22041191
MAR02172: dodecanoyl-[acyl-carrier-protein] hydrolase | dodecanoyl-[ACP] + H2O => [ACP] + H+ + lauric acid | cytosol | 3.1.2.14, 3.1.2.21 | OLAH or FASN | -
MAR02150: acetyl-CoA:[acyl-carrier-protein] S-acetyltransferase | [ACP] + acetyl-CoA => acetyl-[ACP] + CoA | cytosol | 2.3.1.85 | FASN | 11750882, 4452359, 6137188, 7567999, 7834997, 8962082
MAR02151: Malonyl-CoA:[acyl-carrier-protein] S-malonyltransferase | [ACP] + malonyl-CoA => CoA + malonyl-[ACP] | cytosol | 2.3.1.85, 2.3.1.39 | MCAT or FASN | 11750882, 12882974, 4452359, 6137188, 7567999, 7834997, 8962082
MAR02322: 3-Oxoacyl-Acp Synthase, Mitochondrial Polyunsaturated Fatty Acid Biosynthesis | H+ + hexadecanoyl-[ACP] + malonyl-[ACP] => [ACP] + CO2 + 3-Oxostearoyl-ACP | cytosol | 2.3.1.85 | OXSM | 11750882, 4452359, 6137188, 7567999, 7834997, 8962082
MAR02323: Fatty Acid Synthase Polyunsaturated Fatty Acid Biosynthesis | H+ + NADPH + 3-Oxostearoyl-ACP => NADP+ + 3-Hydroxystearoyl-ACP | cytosol | 2.3.1.85 | FASN | 11750882, 4452359, 6137188, 7567999, 7834997, 8962082
MAR02325: Fatty Acid Synthase Polyunsaturated Fatty Acid Biosynthesis | 3-Hydroxystearoyl-ACP => H2O + (2E)-Octadecenoyl-ACP | cytosol | 2.3.1.85 | FASN | 7567999
MAR02327: Fatty Acid Synthase Polyunsaturated Fatty Acid Biosynthesis | H+ + NADPH + (2E)-Octadecenoyl-ACP => NADP+ + Stearoyl-ACP | cytosol | 2.3.1.85 | FASN | 7567999
MAR02329: Oleoyl-Acp Hydrolase | H2O + Stearoyl-ACP => [ACP] + H+ + stearate | cytosol | 2.3.1.85 | OLAH | 7567999 Closed in the default model.
MAR02177: tetradecanoyl-[acyl-carrier protein] hydrolase | H2O + tetradecanoyl-[ACP] => [ACP] + H+ + myristic acid | cytosol | 3.1.2.14, 2.3.1.85 | OLAH or FASN | -
MAR02182: hexadecanoyl-[acyl-carrier protein] hydrolase | H2O + hexadecanoyl-[ACP] => [ACP] + H+ + palmitate | cytosol | 3.1.2.14, 2.3.1.85 | OLAH or FASN | 7567999
MAR02248: oleoyl-[acyl-carrier-protein] hydrolase (tridecanoyl-[ACP]) | H2O + tridecanoyl-[ACP] => [ACP] + H+ + tridecylic acid | cytosol | 3.1.2.14, 2.3.1.85 | OLAH or FASN | -
MAR02253: oleoyl-[acyl-carrier-protein] hydrolase (pentadecanoyl-[ACP]) | H2O + pentadecanoyl-[ACP] => [ACP] + H+ + pentadecylic acid | cytosol | 3.1.2.14, 2.3.1.85 | OLAH or FASN | -
MAR02258: oleoyl-[acyl-carrier-protein] hydrolase (heptadecanoyl-[ACP]) | H2O + heptadecanoyl-[ACP] => [ACP] + H+ + margaric acid | cytosol | 3.1.2.14, 2.3.1.85 | OLAH or FASN | -
MAR02487: palmitoyl-CoA hydrolase | H2O + stearoyl-CoA <=> CoA + H+ + stearate | mitochondria | 3.1.2.2 | ACOT7 or ACOT2 or THEM5 | 10092594, 10578051, 16103133, 16940157, 9153233
MAR02488: palmitoyl-CoA hydrolase | H2O + stearoyl-CoA <=> CoA + H+ + stearate | peroxisome | 3.1.2.2 | ACOT8 or BAAT or ACOT4 | 10092594, 10578051, 16103133, 16940157, 9153233
MAR02494: lysyl oxidase like (eicosanoyl-CoA) | eicosanoyl-CoA + H+ + malonyl-CoA => 3-oxodocosanoyl-CoA + CO2 + CoA | extracellular | 1.4.3.13 | LOXL2 | 10479480 Closed in the default model.
MAR02496: (2E)-docosenoyl-CoA reduction | (2E)-docosenoyl-CoA + H+ + NADPH <=> docosanoyl-CoA + NADP+ | nucleus | - | - | 10479480
MAR02498: HIRA interacting protein (docosanoyl-CoA) | docosanoyl-CoA + H+ + malonyl-CoA => 3-oxotetracosanoyl-CoA + CO2 + CoA | nucleus | - | HIRIP3 | 10479480
MAR02500: palmitoyl-CoA hydrolase | eicosanoyl-CoA + H2O <=> CoA + eicosanoate + H+ | mitochondria | 3.1.2.2 | ACOT7 or ACOT2 | 10092594, 10578051, 16103133, 16940157, 9153233
MAR02502: palmitoyl-CoA hydrolase | eicosanoyl-CoA + H2O <=> CoA + eicosanoate + H+ | peroxisome | 3.1.2.2 | ACOT8 or BAAT or ACOT4 | 10092594, 10578051, 16103133, 16940157, 9153233
MAR02504: palmitoyl-CoA hydrolase | docosanoyl-CoA + H2O <=> behenic acid + CoA + H+ | mitochondria | 3.1.2.2 | ACOT7 or ACOT2 | 10092594, 10578051, 16103133, 16940157, 9153233
MAR02506: palmitoyl-CoA hydrolase | docosanoyl-CoA + H2O <=> behenic acid + CoA + H+ | peroxisome | 3.1.2.2 | ACOT8 or BAAT or ACOT4 | 10092594, 10578051, 16103133, 16940157, 9153233
MAR02507: palmitoyl-CoA hydrolase | H2O + tetracosanoyl-CoA <=> CoA + H+ + lignocerate | mitochondria | 3.1.2.2 | ACOT7 or ACOT2 | 10092594, 10578051, 16103133, 16940157, 9153233
MAR02508: palmitoyl-CoA hydrolase | H2O + tetracosanoyl-CoA <=> CoA + H+ + lignocerate | peroxisome | 3.1.2.2 | ACOT8 or BAAT or ACOT4 | 10092594, 10578051, 16103133, 16940157, 9153233
MAR02519: very-long-chain 3-oxoacyl-CoA synthase (malonyl-CoA) | H+ + malonyl-CoA + palmitoyl-CoA => 3-oxooctadecanoyl-CoA + CO2 + CoA | endoplasmic reticulum | 2.3.1.199 | ELOVL5 or ELOVL1 or ELOVL6 or ELOVL2 | 10479480
MAR02521: ELOVL fatty acid elongase (3-oxooctadecanoyl-CoA) | 3-oxooctadecanoyl-CoA + H+ + NADPH <=> 3-hydroxyoctadecanoyl-CoA + NADP+ | endoplasmic reticulum | 2.7.4.9 | ELOVL1 | 10479480
MAR02523: HIRA interacting protein (3-hydroxyoctadecanoyl-CoA) | 3-hydroxyoctadecanoyl-CoA <=> (2E)-octadecenoyl-CoA + H2O | nucleus | 2.7.4.9 | HIRIP3 | 10479480
MAR02525: anaphase promoting complex ((2E)-octadecenoyl-CoA) | (2E)-octadecenoyl-CoA + H+ + NADPH <=> NADP+ + stearoyl-CoA | nucleus | 2.7.4.6 | ANAPC11 | 10479480
MAR03619: acetyl-CoA C-acyltransferase (malonyl-CoA) | H+ + malonyl-CoA + palmitoleoyl-CoA => CO2 + CoA + 3-oxo-cis-9-octadecenoyl-CoA | endoplasmic reticulum | 2.3.1.16 | ELOVL5 or ELOVL1 or ELOVL6 or ELOVL2 | 10970790
MAR03621: ELOVL fatty acid elongase (3-oxo-cis-9-octadecenoyl-CoA) | H+ + NADPH + 3-oxo-cis-9-octadecenoyl-CoA <=> NADP+ + 3(S)-hydroxy-cis-9-octadecenoyl-CoA | endoplasmic reticulum | 4.2.1.17 | ELOVL1 | 10970790
MAR03624: ELOVL fatty acid elongase (3(S)-hydroxy-cis-9-octadecenoyl-CoA) | 3(S)-hydroxy-cis-9-octadecenoyl-CoA <=> H2O + trans,cis-2,9-octadecadienoyl-CoA | endoplasmic reticulum | 4.2.1.17 | ELOVL1 | 10970790, 11567032, 2114179
MAR03749: ELOVL fatty acid elongase (trans,cis-2,9-octadecadienoyl-CoA) | H+ + NADPH + trans,cis-2,9-octadecadienoyl-CoA <=> NADP+ + oleoyl-CoA | endoplasmic reticulum | 2.3.1.199 | ELOVL1 | 10970790
MAR03604: ELOVL fatty acid elongase (malonyl-CoA) | H+ + malonyl-CoA + oleoyl-CoA => 3-oxo-11-cis-eicosenoyl-CoA + CO2 + CoA | endoplasmic reticulum | 2.3.1.199 | ELOVL5 or ELOVL1 or ELOVL6 or ELOVL2 | 10970790
MAR03607: ELOVL fatty acid elongase (3-oxo-11-cis-eicosenoyl-CoA) | 3-oxo-11-cis-eicosenoyl-CoA + H+ + NADPH <=> 3(S)-hydroxy-11-cis-eicosenoyl-CoA + NADP+ | endoplasmic reticulum | 2.3.1.199 | ELOVL1 | 10970790
MAR03608: ELOVL fatty acid elongase (3(S)-hydroxy-11-cis-eicosenoyl-CoA) | 3(S)-hydroxy-11-cis-eicosenoyl-CoA <=> H2O + trans,cis-2,11-eicosadienoyl-CoA | endoplasmic reticulum | 2.3.1.199 | ELOVL1 | 10970790
MAR03609: ELOVL fatty acid elongase (trans,cis-2,11-eicosadienoyl-CoA) | H+ + NADPH + trans,cis-2,11-eicosadienoyl-CoA <=> (11Z)-eicosenoyl-CoA + NADP+ | endoplasmic reticulum | 2.3.1.199 | ELOVL1 | 10970790
MAR03605: ELOVL fatty acid elongase ((11Z)-eicosenoyl-CoA) | (11Z)-eicosenoyl-CoA + H+ + malonyl-CoA => 3-oxo-13cis-docosenoyl-CoA + CO2 + CoA | endoplasmic reticulum | 2.3.1.199 | ELOVL5 or ELOVL1 or ELOVL6 or ELOVL2 | 10970790
MAR03610: ELOVL fatty acid elongase (3-oxo-13cis-docosenoyl-CoA) | 3-oxo-13cis-docosenoyl-CoA + H+ + NADPH <=> 3(S)-hydroxy-13-cis-docosenoyl-CoA + NADP+ | endoplasmic reticulum | 2.3.1.199 | ELOVL1 | 10970790
MAR03611: ELOVL fatty acid elongase (3(S)-hydroxy-13-cis-docosenoyl-CoA) | 3(S)-hydroxy-13-cis-docosenoyl-CoA <=> H2O + trans,cis-2,13-docosadienoyl-CoA | endoplasmic reticulum | 2.3.1.199 | ELOVL1 | 10970790
MAR03612: ELOVL fatty acid elongase (trans,cis-2,13-docosadienoyl-CoA) | H+ + NADPH + trans,cis-2,13-docosadienoyl-CoA <=> (13Z)-docosenoyl-CoA + NADP+ | endoplasmic reticulum | 2.3.1.199 | ELOVL1 | 10970790
MAR03606: ELOVL fatty acid elongase ((13Z)-docosenoyl-CoA) | (13Z)-docosenoyl-CoA + H+ + malonyl-CoA => 3-oxo-cis-15-tetracosaenoyl-CoA + CO2 + CoA | endoplasmic reticulum | 2.3.1.199 | ELOVL5 or ELOVL1 or ELOVL6 or ELOVL2 | 10970790
MAR03615: ELOVL fatty acid elongase (3-oxo-cis-15-tetracosaenoyl-CoA) | 3-oxo-cis-15-tetracosaenoyl-CoA + H+ + NADPH <=> 3(S)-hydroxy-cis-15-tetracosaenoyl-CoA + NADP+ | endoplasmic reticulum | 1.1.1.35 | ELOVL1 | 10970790
MAR03616: ELOVL fatty acid elongase (3(S)-hydroxy-cis-15-tetracosaenoyl-CoA) | 3(S)-hydroxy-cis-15-tetracosaenoyl-CoA <=> H2O + trans,cis-2,15-tetracosadienoyl-CoA | endoplasmic reticulum | 1.1.1.35 | ELOVL1 | 10970790
MAR03617: ELOVL fatty acid elongase (trans,cis-2,15-tetracosadienoyl-CoA) | H+ + NADPH + trans,cis-2,15-tetracosadienoyl-CoA <=> (15Z)-tetracosenoyl-CoA + NADP+ | endoplasmic reticulum | 2.3.1.199 | ELOVL1 | 10970790

Genes: SCD, FADS2, FADS1, ACOT7, ACOT2, PPT1, BAAT, ACOT4, ACOT1, ACOT6, PPT2, EGFL8, ELOVL5, ELOVL4, ELOVL6, ELOVL2, FASN, MCAT, OLAH, OXSM, THEM5, ACOT8, LOXL2, HIRIP3, ELOVL1, ANAPC11